A KEGG organism pathway
Organism: Chlamydia trachomatis IU888 (Prokaryotes > Bacteria > Chlamydiota > Chlamydia)
Projected from a reference pathway through KEGG orthologs, so not all of it need apply to this organism.

Genes:
* xasA (BN442_2151): glutamate/gamma-aminobutyrate antiporter [K20265]
* ribD (BN442_7401): Riboflavin biosynthesis protein (diaminohydroxyphosphoribosylaminopyrimidine deaminase) [K11752; EC 3.5.4.26, 1.1.1.193]
* oppA3 (BN442_1971): oligopeptide transport system binding protein [K15580]
* oppB (BN442_1981): oligopeptide transport system membrane permease [K15581]
* oppC (BN442_1991): oligopeptide transport system membrane permease [K15582]
* oppF (BN442_2011): oligopeptide transport system ATP-binding protein [K15583]
* oppD (BN442_2001): oligopeptide transport system ATP-binding protein [K10823]
* oppA (BN442_1401): oligopeptide transport system binding protein [K02035]
* oppA2 (BN442_1741): Oligopeptide transport system binding protein [K02035]
* oppA4 (BN442_4871): oligopeptide transport system, binding protein [K02035]
* oppB2 (BN442_4861): oligopeptide transport system membrane permease [K02033]
* oppC2 (BN442_4851): oligonucleotide transport system permease [K02034]
* dppD (BN442_7001): ABC transport protein, ATPase component [K02031]
* dppF (BN442_6991): ABC transport protein, ATPase component [K02032]
* oxaA (BN442_2511): inner membrane protein [K03217]
* secF (BN442_4551): protein translocase (secFG fusion protein) [K12257]
* secE (BN442_3211): protein translocase subunit [K03073]
* secG (BN442_3551): preprotein translocase [K03075]
* secY (BN442_5181): protein translocase subunit [K03076]
* BN442_7511: preprotein translocase [K03210]
* secA (BN442_7111): preprotein translocase subunit [K03070; EC 7.4.2.8]
* ftsY (BN442_8331): Cell Division Protein [K03110]
* ffh (BN442_0251): signal recognition particle, subunit FFH/SRP54 [K03106; EC 3.6.5.4]

Name of this pathway: Quorum sensing - Chlamydia trachomatis IU888
KEGG pathway ctra02024
Class: Cellular Processes > Cellular community - prokaryotes
